One subsystem of AGORA 1.03 Akkermansia muciniphila ATCC BAA-835, a genome-scale metabolic model of Akkermansia muciniphila ATCC BAA-835: 12 reactions and 8 genes.

1. Amylomaltase (maltotriose), EC 2.4.1.25
   Maltose + maltotriose -> D-glucose + Maltotetraose  (cytosol)
   Genes: 349741.23.peg.1922

2. beta-glucosidase (methyl-alpha-D-glucoside)
   H2O + alpha-Methyl-D-glucoside <-> D-glucose + methanol  (cytosol)
   Genes: 349741.23.peg.156

3. beta-glucosidase
   H2O + beta-Methylglucoside <-> D-glucose + methanol  (cytosol)
   Genes: 349741.23.peg.156

4. Amylomaltase (maltotetraose), EC 2.4.1.25
   Maltose + Maltotetraose -> D-glucose + maltopentaose  (cytosol)
   Genes: 349741.23.peg.1922

5. Amylomaltase (maltopentaose), EC 2.4.1.25
   Maltose + maltopentaose -> D-glucose + Maltohexaose  (cytosol)
   Genes: 349741.23.peg.1922

6. Amylomaltase (maltohexaose), EC 2.4.1.25
   Maltose + Maltohexaose -> D-glucose + maltoheptaose  (cytosol)
   Genes: 349741.23.peg.1922

7. 1,4-beta-D-Glucan glucohydrolase, EC 3.2.1.21, 3.2.1.74
   cellobiose + H2O -> 2 D-glucose  (cytosol)
   Genes: 349741.23.peg.156

8. 1,4-beta-D-Glucan glucohydrolase, reversible
   cellobiose + H2O <-> 2 beta D-glucose  (cytosol)
   Genes: 349741.23.peg.156 or 349741.23.peg.27

9. Glycogen phosphorylase
   Glycogen + H+ + phosphate <-> D-Glucose 1-phosphate + glycogen(n-1)  (cytosol)
   Genes: 349741.23.peg.280

10. Alpha-Glucosidase, EC 3.2.1.20
   H2O + Maltose -> 2 D-glucose  (cytosol)
   Genes: 349741.23.peg.1190 or 349741.23.peg.1674

11. maltose O-acetyltransferase, EC 2.3.1.79
   Acetyl-CoA + Maltose <-> Acetyl-maltose + CoA  (cytosol)
   Genes: 349741.23.peg.748

12. Alpha, Alpha-Trehalase, EC 3.2.1.28
   H2O + Trehalose -> 2 D-glucose  (cytosol)
   Genes: 349741.23.peg.1487

Subsystem: Starch and sucrose metabolism